Biosynthesis of nucleotide sugars - Moraxella bovis
KEGG pathway mboi01250
Organism: Moraxella bovis (Prokaryotes > Bacteria > other Gammaproteobacteria > Moraxella)
The steps and any description are KEGG's general ones. This genome's genes are matched to them by orthology.
Class: Pathway map

UDP-MurNAc biosynthesis, Fru-6P => UDP-MurNAc (module M00995, complete in this genome):
(1) D-Fructose 6-phosphate => D-Glucosamine 6-phosphate. L-Glutamine + D-Fructose 6-phosphate <=> L-Glutamate + D-Glucosamine 6-phosphate (R00768, EC 2.6.1.16). Catalysed by glutamine---fructose-6-phosphate transaminase (isomerizing): glmS (DQF64_01620).
(2) D-Glucosamine 6-phosphate => alpha-D-Glucosamine 1-phosphate. alpha-D-Glucosamine 1-phosphate <=> D-Glucosamine 6-phosphate (R02060, EC 5.4.2.10). Catalysed by phosphoglucosamine mutase: DQF64_05050.
(3) alpha-D-Glucosamine 1-phosphate => N-Acetyl-alpha-D-glucosamine 1-phosphate. Acetyl-CoA + alpha-D-Glucosamine 1-phosphate <=> CoA + N-Acetyl-alpha-D-glucosamine 1-phosphate (R05332, EC 2.3.1.157). Catalysed by bifunctional UDP-N-acetylglucosamine pyrophosphorylase / glucosamine-1-phosphate N-acetyltransferase: glmU (DQF64_03370).
(4) N-Acetyl-alpha-D-glucosamine 1-phosphate => UDP-N-acetyl-alpha-D-glucosamine. UTP + N-Acetyl-alpha-D-glucosamine 1-phosphate <=> Diphosphate + UDP-N-acetyl-alpha-D-glucosamine (R00416, EC 2.7.7.23). Catalysed by bifunctional UDP-N-acetylglucosamine pyrophosphorylase / glucosamine-1-phosphate N-acetyltransferase: glmU.
(5) UDP-N-acetyl-alpha-D-glucosamine => UDP-N-acetyl-3-(1-carboxyvinyl)-D-glucosamine. Phosphoenolpyruvate + UDP-N-acetyl-alpha-D-glucosamine <=> UDP-N-acetyl-3-(1-carboxyvinyl)-D-glucosamine + Orthophosphate (R00660, EC 2.5.1.7). Catalysed by UDP-N-acetylglucosamine 1-carboxyvinyltransferase: murA (DQF64_12075).
(6) UDP-N-acetyl-3-(1-carboxyvinyl)-D-glucosamine => UDP-N-acetylmuramate. UDP-N-acetylmuramate + NAD+ <=> UDP-N-acetyl-3-(1-carboxyvinyl)-D-glucosamine + NADH + H+ (R03191, EC 1.3.1.98). Catalysed by UDP-N-acetylmuramate dehydrogenase: DQF64_03560. Alternatively: UDP-N-acetylmuramate + NADP+ <=> UDP-N-acetyl-3-(1-carboxyvinyl)-D-glucosamine + NADPH + H+ (R03192, EC 1.3.1.98). Catalysed by UDP-N-acetylmuramate dehydrogenase: DQF64_03560.

CMP-KDO biosynthesis, ribulose-5P => CMP-KDO (module M00063, complete in this genome):
(1) D-Ribulose 5-phosphate => D-Arabinose 5-phosphate. D-Arabinose 5-phosphate <=> D-Ribulose 5-phosphate (R01530, EC 5.3.1.13). Catalysed by arabinose-5-phosphate isomerase: DQF64_08400.
(2) D-Arabinose 5-phosphate => 3-Deoxy-D-manno-octulosonate 8-phosphate. 3-Deoxy-D-manno-octulosonate 8-phosphate + Orthophosphate <=> Phosphoenolpyruvate + D-Arabinose 5-phosphate + H2O (R03254, EC 2.5.1.55). Catalysed by 2-dehydro-3-deoxyphosphooctonate aldolase (KDO 8-P synthase): DQF64_09270.
(3) 3-Deoxy-D-manno-octulosonate 8-phosphate => 3-Deoxy-D-manno-octulosonate. 3-Deoxy-D-manno-octulosonate 8-phosphate + H2O <=> 3-Deoxy-D-manno-octulosonate + Orthophosphate (R03350, EC 3.1.3.45). Catalysed by 3-deoxy-D-manno-octulosonate 8-phosphate phosphatase (KDO 8-P phosphatase): DQF64_08395.
(4) 3-Deoxy-D-manno-octulosonate => CMP-3-deoxy-D-manno-octulosonate. CTP + 3-Deoxy-D-manno-octulosonate <=> Diphosphate + CMP-3-deoxy-D-manno-octulosonate (R03351, EC 2.7.7.38). Catalysed by 3-deoxy-manno-octulosonate cytidylyltransferase (CMP-KDO synthetase): kdsB (DQF64_03960).

UDP-MurNAc biosynthesis, anhMurNAc => UDP-MurNAc (module M00996, complete in this genome):
(1) 1,6-Anhydro-N-acetyl-beta-muramate => N-Acetylmuramic acid 6-phosphate. ATP + 1,6-Anhydro-N-acetyl-beta-muramate + H2O <=> ADP + N-Acetylmuramic acid 6-phosphate (R12755, EC 2.7.1.170). Catalysed by anhydro-N-acetylmuramic acid kinase: DQF64_11820.
(2) N-Acetylmuramic acid 6-phosphate => N-Acetylmuramate. N-Acetylmuramic acid 6-phosphate + H2O <=> N-Acetylmuramate + Orthophosphate (R11785, EC 3.1.3.105). Catalysed by N-acetyl-D-muramate 6-phosphate phosphatase: DQF64_00440.
(3) N-Acetylmuramate => N-Acetylmuramic acid alpha-1-phosphate. N-Acetylmuramate + ATP <=> N-Acetylmuramic acid alpha-1-phosphate + ADP (R11024, EC 2.7.1.221). Catalysed by N-acetylmuramate 1-kinase: DQF64_09625.
(4) N-Acetylmuramic acid alpha-1-phosphate => UDP-N-acetylmuramate. N-Acetylmuramic acid alpha-1-phosphate + UTP <=> UDP-N-acetylmuramate + Diphosphate (R11025, EC 2.7.7.99). Catalysed by N-acetyl-alpha-D-muramate 1-phosphate uridylyltransferase: DQF64_09620.

CMP-Neu5Ac biosynthesis, bacteria, UDP-GlcNAc => CMP-Neu5Ac (module M00922, complete in this genome):
(1) UDP-N-acetyl-alpha-D-glucosamine => N-Acetyl-D-mannosamine. UDP-N-acetyl-alpha-D-glucosamine + H2O <=> N-Acetyl-D-mannosamine + UDP (R00414, EC 3.2.1.183). Catalysed by UDP-N-acetylglucosamine 2-epimerase (hydrolysing): neuC (DQF64_00680).
(2) N-Acetyl-D-mannosamine => N-Acetylneuraminate. N-Acetylneuraminate + Orthophosphate <=> N-Acetyl-D-mannosamine + Phosphoenolpyruvate + H2O (R01804, EC 2.5.1.56). Catalysed by N-acetylneuraminate synthase: neuB (DQF64_00690).
(3) N-Acetylneuraminate <=> CMP-N-acetylneuraminate. CTP + N-Acetylneuraminate <=> Diphosphate + CMP-N-acetylneuraminate (R01117, EC 2.7.7.43). Catalysed by N-acylneuraminate cytidylyltransferase: DQF64_00685.

Further reactions:
  N-Acetyl-D-mannosamine 6-phosphate => N-Acetylneuraminate 9-phosphate. N-Acetylneuraminate 9-phosphate + Orthophosphate <=> N-Acetyl-D-mannosamine 6-phosphate + Phosphoenolpyruvate + H2O (R04435, EC 2.5.1.56). Catalysed by N-acetylneuraminate synthase: neuB.
  D-Mannose 6-phosphate <=> D-Mannose 1-phosphate (R01818, EC 5.4.2.8). Catalysed by phosphomannomutase: DQF64_00295.
  D-Glucose 1-phosphate => UDP-glucose. UTP + D-Glucose 1-phosphate <=> Diphosphate + UDP-glucose (R00289, EC 2.7.7.9). Catalysed by UTP--glucose-1-phosphate uridylyltransferase: DQF64_00710.
  UDP-glucose => UDP-glucuronate. UDP-glucose + H2O + 2 NAD+ <=> UDP-glucuronate + 2 NADH + 2 H+ (R00286, EC 1.1.1.22). Catalysed by UDPglucose 6-dehydrogenase: DQF64_00720.
  UDP-glucose <=> UDP-alpha-D-galactose (R00291, EC 5.1.3.2). Catalysed by UDP-glucose 4-epimerase: galE (DQF64_00725).
  alpha-D-Glucose 6-phosphate <=> D-Fructose 6-phosphate (R13199, EC 5.3.1.9). Catalysed by glucose-6-phosphate isomerase: DQF64_00715.
  N-Acetyl-D-glucosamine => N-Acetyl-alpha-D-glucosamine 1-phosphate. N-Acetyl-D-glucosamine + ATP <=> N-Acetyl-alpha-D-glucosamine 1-phosphate + ADP (R08968, EC 2.7.1.162, 2.7.1.-). Catalysed by N-acetylmuramate 1-kinase: DQF64_09625.

Modules complete in this genome:
  CMP-KDO biosynthesis, ribulose-5P => CMP-KDO (M00063)
  CMP-Neu5Ac biosynthesis, bacteria, UDP-GlcNAc => CMP-Neu5Ac (M00922)
  UDP-GlcNAc biosynthesis, prokaryotes, Fru-6P => UDP-GlcNAc (M00909)
  UDP-MurNAc biosynthesis, Fru-6P => UDP-MurNAc (M00995)
  UDP-MurNAc biosynthesis, anhMurNAc => UDP-MurNAc (M00996)
